Inositol phosphate metabolism in Mitsuokella multacida DSM 20544
Subsystem of AGORA 1.03 Mitsuokella multacida DSM 20544, a genome-scale metabolic model of Mitsuokella multacida DSM 20544. It holds 6 reactions and 8 genes.

- myo-inositol + NAD+ → 2-Inosose + H+ + NADH in the cytosol. inositol 2 dehydrogenase (EC 1.1.1.18), encoded by 500635.8.peg.1307 or 500635.8.peg.1312 or 500635.8.peg.787.
- 2-Inosose → D-2,3-Diketo 4-deoxy-epi-inositol + H2O in the cytosol. 2-Inosose dehydratase (EC 4.2.1.44), encoded by 500635.8.peg.1305 or 500635.8.peg.775.
- D-2,3-Diketo 4-deoxy-epi-inositol + H2O → 2-deoxy-5-keto-D-gluconic acid + H+ in the cytosol. D-2,3-Diketo 4-deoxy-epi-inositol dehydratase (EC 3.7.1), encoded by 500635.8.peg.774.
- 5-Deoxy glucuronic acid ⇌ 2-deoxy-5-keto-D-gluconic acid in the cytosol. 5-deoxy-glucuronate isomerase (EC 5.3.1.-), encoded by 500635.8.peg.773.
- ATP + 2-deoxy-5-keto-D-gluconic acid → ADP + 6-phosphonato-5-dehydro-2-deoxy-D-gluconate(3-) + H+ in the cytosol. 2-Deoxy-5-Keto-D-gluconate kinase (EC 2.7.1.92), encoded by 500635.8.peg.772 and 500635.8.peg.773.
- D-2,3-Diketo 4-deoxy-epi-inositol + H2O → 5-Deoxy glucuronic acid + H+ in the cytosol. D-2,3-Dikety 4-deoxy-epi-inisitol dehydratase, encoded by 500635.8.peg.774.

Genes: 500635.8.peg.1305, 500635.8.peg.775, 500635.8.peg.773, 500635.8.peg.772, 500635.8.peg.774, 500635.8.peg.1307, 500635.8.peg.1312, 500635.8.peg.787